Lactobacillus iners AB-1 (Tjmoutinho/Lactobacillus): Primary bile acid biosynthesis
Organism: Lactobacillus iners
4 reactions and 1 gene.
The model file names no subsystems; reactions are grouped by the subsystem or pathway that their identifiers have in BiGG, VMH, KEGG or MetaCyc, so a group may be only a fragment of its pathway.

1. chenodeoxycholoyltaurine amidohydrolase, EC 3.5.1.24, 3.5.1.74
   H2O + Taurochenodeoxycholate <=> Taurine + Chenodiol  (cytosol)
   Genes: 713605_._5_._peg_._68

2. Taurocholate amidohydrolase, EC 3.5.1.24
   H2O + Taurocholate <=> Taurine + Cholate  (cytosol)
   Genes: 713605_._5_._peg_._68

3. Glycocholate amidohydrolase, EC 3.5.1.24
   H2O + Glycocholate <=> Glycine + Cholate  (cytosol)
   Genes: 713605_._5_._peg_._68

4. Glycochenodeoxycholate amidohydrolase, EC 3.5.1.24
   H2O + Glycochenodeoxycholate <=> Glycine + Chenodiol  (cytosol)
   Genes: 713605_._5_._peg_._68